Lysine biosynthesis in Edwardsiella tarda (strain FL6-60)
Subsystem of Path2Models BMID000000142053, a genome-scale metabolic model of Edwardsiella tarda (strain FL6-60). It holds 14 reactions and 15 genes.
The model assigns no subsystems; reactions are grouped by the KEGG pathway of their KEGG reaction, so a group may be only a fragment of its pathway. Arrows are two-way because the pipeline did not curate directions.

1. ATP:L-aspartate 4-phosphotransferase (MNXR861_i), EC 2.7.2.4
   ATP + L-aspartate(1-) ⇌ 4-phosphonato-L-aspartic acid(2-) + ADP  (intracellular)
   Genes: ETAF_0173 or ETAF_0513 or ETAF_3091
   KEGG R00480

2. L-Aspartate-4-semialdehyde:NADP+ oxidoreductase (phosphorylating) (MNXR832_i), EC 1.2.1.11
   H(+) + 4-phosphonato-L-aspartic acid(2-) + NADPH ⇌ L-aspartate 4-semialdehyde + NADP(+) + phosphate  (intracellular)
   Genes: ETAF_3031
   KEGG R02291

3. L-Homoserine:NAD+ oxidoreductase (MNXR3044_i), EC 1.1.1.3
   H(+) + NADH(2-) + L-aspartate 4-semialdehyde ⇌ L-homoserine zwitterion + NAD(+)  (intracellular)
   Genes: ETAF_0513 or ETAF_3091
   KEGG R01773

4. L-homoserine:NADP+ oxidoreductase (MNXR3045_i), EC 1.1.1.3
   H(+) + L-aspartate 4-semialdehyde + NADPH ⇌ L-homoserine zwitterion + NADP(+)  (intracellular)
   Genes: ETAF_0513 or ETAF_3091
   KEGG R01775

5. 2,3,4,5-Tetrahydrodipicolinate:NADP+ oxidoreductase (MNXR1556_i), EC 1.3.1.26
   H(+) + NADPH + (S)-2,3-dihydrodipicolinate ⇌ (S)-2,3,4,5-tetrahydrodipicolinate(2-) + NADP(+)  (intracellular)
   Genes: ETAF_0538
   KEGG R04199

6. 2,3,4,5-Tetrahydrodipicolinate:NAD+ oxidoreductase (MNXR15595_i), EC 1.3.1.26
   H(+) + NADH(2-) + (S)-2,3-dihydrodipicolinate ⇌ (S)-2,3,4,5-tetrahydrodipicolinate(2-) + NAD(+)  (intracellular)
   Genes: ETAF_0538
   KEGG R04198

7. Succinyl-CoA:2,3,4,5-tetrahydropyridine-2,6-dicarboxylate N-succinyltransferase (MNXR5036_i), EC 2.3.1.117
   H2O + (S)-2,3,4,5-tetrahydrodipicolinate(2-) + succinyl-CoA(5-) ⇌ CoA + L-2-succinylamino-6-oxoheptanedioate(3-)  (intracellular)
   Genes: ETAF_0676
   KEGG R04365

8. N-Succinyl-L-2,6-diaminoheptanedioate:2-oxoglutarate amino-transferase (MNXR32377_i), EC 2.6.1.17
   L-2-succinylamino-6-oxoheptanedioate(3-) + L-glutamate ⇌ N-(3-carboxylatopropionyl)-LL-2,6-diaminopimelate(2-) + 2-oxoglutarate  (intracellular)
   Genes: ETAF_2938
   KEGG R04475

9. N-Succinyl-LL-2,6-diaminoheptanedioate amidohydrolase (MNXR4792_i), EC 3.5.1.18
   succinate(2-) + (2S,6S)-2,6-diaminopimelic acid dizwitterion ⇌ N-(3-carboxylatopropionyl)-LL-2,6-diaminopimelate(2-) + H2O  (intracellular)
   Genes: ETAF_1033
   KEGG R02734

10. L-aspartate-4-semialdehyde hydro-lyase [adding pyruvate and cyclizing; (2S,4S)-4-hydroxy-2,3,4,5-tetrahydrodipicolinate-forming] (MNXR61396_i), EC 4.3.3.-, 4.3.3.7
   pyruvate + L-aspartate 4-semialdehyde ⇌ H(+) + H2O + (4S)-4-hydroxy-2,3,4,5-tetrahydro-(2S)-dipicolinate  (intracellular)
   Genes: ETAF_1023
   KEGG R10147

11. UDP-N-acetylmuramoyl-L-alanyl-D-glutamyl-meso-2,6-diaminoheptanedioate:D-alanyl-D-alanine ligase(ADP-forming) (MNXR5251_i), EC 6.3.2.10, 6.3.2.15
   H(+) + UDP-N-acetylmuramoyl-L-alanyl-D-glutamyl-6-carboxy-L-lysyl-D-alanyl-D-alanine + ADP + phosphate ⇌ UDP-N-acetylmuramoyl-L-alanyl-D-gamma-glutamyl-meso-2,6-diaminoheptanedioate(4-) + ATP + D-alanyl-D-alanine  (intracellular)
   Genes: ETAF_0578
   KEGG R04617

12. UDP-N-acetylmuramoyl-L-alanyl-D-glutamate:(L)-meso-2,6-diaminoheptanedioate gamma-ligase (ADP-forming) (MNXR5186_i), EC 6.3.2.13
   H(+) + UDP-N-acetylmuramoyl-L-alanyl-D-gamma-glutamyl-meso-2,6-diaminoheptanedioate(4-) + ADP + phosphate ⇌ ATP + meso-2,6-diaminopimelic acid dizwitterion + UDP-N-acetylmuramoyl-L-alanyl-D-glutamate(4-)  (intracellular)
   Genes: ETAF_0577
   KEGG R02788

13. LL-2,6-Diaminoheptanedioate 2-epimerase (MNXR1432_i), EC 5.1.1.7
   (2S,6S)-2,6-diaminopimelic acid dizwitterion ⇌ meso-2,6-diaminopimelic acid dizwitterion  (intracellular)
   Genes: ETAF_0094
   KEGG R02735

14. meso-2,6-diaminoheptanedioate carboxy-lyase (L-lysine-forming) (MNXR1430_i), EC 4.1.1.20
   H(+) + meso-2,6-diaminopimelic acid dizwitterion ⇌ CO(2) + L-lysinium(1+)  (intracellular)
   Genes: ETAF_1781 or ETAF_2645 or ETAF_2803
   KEGG R00451

Genes: ETAF_0173, ETAF_0513, ETAF_3091, ETAF_3031, ETAF_0578, ETAF_1023, ETAF_0538, ETAF_0676, ETAF_2938, ETAF_1033, ETAF_0094, ETAF_1781, ETAF_2645, ETAF_2803, ETAF_0577